Unassigned in Salmonella enterica subsp enterica serovar Agona str 64 H 00
Subsystem of AGORA2 Salmonella enterica subsp enterica serovar Agona str 64 H 00, a genome-scale metabolic model of Salmonella enterica subsp enterica serovar Agona str 64 H 00, version 2.01. It holds 6 reactions and 14 genes.

1. Oxaloacetate Decarboxylase (OAADC), EC 1.1.1.38, 1.1.1.40, 4.1.1.-, 4.1.1.3
   H+ + Oxaloacetate => CO2 + Pyruvate  (cytosol)
   Genes: SA64_RS18670 or SA64_RS10095 or SA64_RS11735

2. Propanoate:CoA ligase (AMP-forming) irreversible (r0318i)
   ATP + H+ + Propionate => Propinol adenylate + Diphosphate  (cytosol)
   Genes: WP_000083877.1 or SA64_RS24630

3. Propinol Adenylate:Coa Ligase (AMP-Forming) Ec:6.2.1.17 Ec:6.2.1.1 (r0220)
   Propinol adenylate + CoA <=> AMP + H+ + Propanoyl-CoA  (cytosol)
   Genes: WP_000083877.1 or SA64_RS24630

4. ATP:(R)-Glycerate 3-Phosphotransferase Ec:2.7.1.31 (r0339)
   ATP + D-glycerate => 3-Phospho-D-glycerate + ADP + H+  (cytosol)
   Genes: (WP_000706369.1 or WP_000706487.1 or SA64_RS15870 or WP_000706331.1 or SA64_RS08215 or SA64_RS11045) or (SA64_RS25800 or SA64_RS12475)

5. Isocitrate:NADP+ Oxidoreductase (Decarboxylating) Ec:1.1.1.42 (r0422)
   Isocitrate + NADP+ <=> oxalatosuccinate(3-) + H+ + NADPH  (cytosol)
   Genes: SA64_RS19460

6. Oxalosuccinate:NADP+ Oxidoreductase (Decarboxylating) Ec:1.1.1.42 (r0082)
   oxalatosuccinate(3-) + H+ => 2-Oxoglutarate + CO2  (cytosol)
   Genes: SA64_RS19460

Genes: SA64_RS18670, SA64_RS10095, SA64_RS11735, SA64_RS19460, WP_000083877.1, SA64_RS24630, WP_000706369.1, WP_000706487.1, SA64_RS15870, WP_000706331.1, SA64_RS08215, SA64_RS11045, SA64_RS25800, SA64_RS12475